Transport, periplasmatic in Escherichia coli 2851500 (part 1 of 5)
Subsystem of AGORA2 Escherichia coli 2851500, a genome-scale metabolic model of Escherichia coli 2851500, version 2.01. It holds 1160 reactions.

1. 1,5-Diaminopentane diffusion extracellular to periplasm
   1,5-Diaminopentane [extracellular space] ⇌ 1,5-Diaminopentane [periplasm]

2. Lysine/Cadaverine antiporter, periplasmatic
   1,5-Diaminopentane [cytosol] + H+ [periplasm] + L-lysine [periplasm] ⇌ 1,5-Diaminopentane [periplasm] + H+ [cytosol] + L-lysine [cytosol]

3. L-lysine reversible transport via proton symport, periplasmatic
   H+ [periplasm] + L-lysine [periplasm] ⇌ H+ [cytosol] + L-lysine [cytosol]

4. L-lysine transport out via proton antiport (cytoplasm to extracellular), periplasmatic
   H+ [periplasm] + L-lysine [cytosol] → H+ [cytosol] + L-lysine [periplasm]

5. L-lysine diffusion extracellular to periplasm
   L-lysine [extracellular space] ⇌ L-lysine [periplasm]

6. 1,5-Diaminopentane (cadaverine) export, periplasmatic
   1,5-Diaminopentane [cytosol] → 1,5-Diaminopentane [periplasm]

7. 1-hydroxy S-ibuprofen-glucuronide diffusion extracellular to periplasm
   1-hydroxy S-ibuprofen-glucuronide [extracellular space] ⇌ 1-hydroxy S-ibuprofen-glucuronide [periplasm]

8. Glucuronate transport in via proton symport (in),1-hydroxy S-ibuprofen-glucuronide, periplasmatic
   1-hydroxy S-ibuprofen-glucuronide [periplasm] + H+ [periplasm] → 1-hydroxy S-ibuprofen-glucuronide [cytosol] + H+ [cytosol]

9. beta-glucuronidase reaction product export,1-hydroxy S-ibuprofen, periplasmatic
   1-hydroxy S-ibuprofen [cytosol] → 1-hydroxy S-ibuprofen [periplasm]

10. 1-hydroxy S-ibuprofen diffusion extracellular to periplasm
   1-hydroxy S-ibuprofen [extracellular space] ⇌ 1-hydroxy S-ibuprofen [periplasm]

11. 1-OH-midazolam-glucuronide diffusion extracellular to periplasm
   1-OH-midazolam-glucuronide [extracellular space] ⇌ 1-OH-midazolam-glucuronide [periplasm]

12. Glucuronate transport in via proton symport 1-OH-midazolam-glucuronide, periplasmatic
   1-OH-midazolam-glucuronide [periplasm] + H+ [periplasm] → 1-OH-midazolam-glucuronide [cytosol] + H+ [cytosol]

13. beta-glucuronidase reaction product export 1-OH-midazolam, periplasmatic
   1-OH-midazolam [cytosol] → 1-OH-midazolam [periplasm]

14. 1-OH-midazolam diffusion extracellular to periplasm
   1-OH-midazolam [extracellular space] ⇌ 1-OH-midazolam [periplasm]

15. 2-Dehydro-3-deoxy-D-gluconate diffusion extracellular to periplasm
   2-Dehydro-3-deoxy-D-gluconate [extracellular space] ⇌ 2-Dehydro-3-deoxy-D-gluconate [periplasm]

16. 2-dehydro-3-deoxy-D-gluconate transport via proton symport, reversible, periplasmatic
   2-Dehydro-3-deoxy-D-gluconate [periplasm] + H+ [periplasm] ⇌ 2-Dehydro-3-deoxy-D-gluconate [cytosol] + H+ [cytosol]

17. 2-Demethylmenaquinone 8 diffusion extracellular to periplasm
   2-Demethylmenaquinone 8 [extracellular space] ⇌ 2-Demethylmenaquinone 8 [periplasm]

18. 2-Demethylmenaquinone 8 uptake via ABC transporter, periplasmatic
   2-Demethylmenaquinone 8 [periplasm] + ATP [cytosol] + H2O [cytosol] → 2-Demethylmenaquinone 8 [cytosol] + ADP [cytosol] + H+ [cytosol] + phosphate [cytosol]

19. 2-hydroxy-atorvastatin-acyl-glucuronide diffusion extracellular to periplasm
   2-hydroxy-atorvastatin-acyl-glucuronide [extracellular space] ⇌ 2-hydroxy-atorvastatin-acyl-glucuronide [periplasm]

20. Glucuronate transport in via proton symport 2-hydroxy-atorvastatin-acyl-glucuronide, periplasmatic
   2-hydroxy-atorvastatin-acyl-glucuronide [periplasm] + H+ [periplasm] → 2-hydroxy-atorvastatin-acyl-glucuronide [cytosol] + H+ [cytosol]

21. beta-glucuronidase reaction product export 2-hydroxy-atorvastatin-acid / ortho-hydroxy-atorvastatin acid, periplasmatic
   2-hydroxy-atorvastatin-acid / ortho-hydroxy-atorvastatin acid [cytosol] → 2-hydroxy-atorvastatin-acid / ortho-hydroxy-atorvastatin acid [periplasm]

22. 2-hydroxy-atorvastatin-acid / ortho-hydroxy-atorvastatin acid diffusion extracellular to periplasm
   2-hydroxy-atorvastatin-acid / ortho-hydroxy-atorvastatin acid [extracellular space] ⇌ 2-hydroxy-atorvastatin-acid / ortho-hydroxy-atorvastatin acid [periplasm]

23. 2-hydroxy-atorvastatin-lactone-glucuronide diffusion extracellular to periplasm
   2-hydroxy-atorvastatin-lactone-glucuronide [extracellular space] ⇌ 2-hydroxy-atorvastatin-lactone-glucuronide [periplasm]

24. Glucuronate transport in via proton symport 2-hydroxy-atorvastatin-lactone-glucuronide, periplasmatic
   2-hydroxy-atorvastatin-lactone-glucuronide [periplasm] + H+ [periplasm] → 2-hydroxy-atorvastatin-lactone-glucuronide [cytosol] + H+ [cytosol]

25. beta-glucuronidase reaction product export 2-hydroxy-atorvastatin-lactone / ortho-hydroxy-atorvastatin lactone, periplasmatic
   2-hydroxy-atorvastatin-lactone / ortho-hydroxy-atorvastatin lactone [cytosol] → 2-hydroxy-atorvastatin-lactone / ortho-hydroxy-atorvastatin lactone [periplasm]

26. 2-hydroxy-atorvastatin-lactone / ortho-hydroxy-atorvastatin lactone diffusion extracellular to periplasm
   2-hydroxy-atorvastatin-lactone / ortho-hydroxy-atorvastatin lactone [extracellular space] ⇌ 2-hydroxy-atorvastatin-lactone / ortho-hydroxy-atorvastatin lactone [periplasm]

27. 2-hydroxy S-ibuprofen-glucuronide diffusion extracellular to periplasm
   2-hydroxy S-ibuprofen-glucuronide [extracellular space] ⇌ 2-hydroxy S-ibuprofen-glucuronide [periplasm]

28. Glucuronate transport in via proton symport (in),2-hydroxy S-ibuprofen-glucuronide, periplasmatic
   2-hydroxy S-ibuprofen-glucuronide [periplasm] + H+ [periplasm] → 2-hydroxy S-ibuprofen-glucuronide [cytosol] + H+ [cytosol]

29. beta-glucuronidase reaction product export,2-hydroxy-S-ibuprofen, periplasmatic
   2-hydroxy-S-ibuprofen [cytosol] → 2-hydroxy-S-ibuprofen [periplasm]

30. 2-hydroxy-S-ibuprofen diffusion extracellular to periplasm
   2-hydroxy-S-ibuprofen [extracellular space] ⇌ 2-hydroxy-S-ibuprofen [periplasm]

31. 2-Hydroxyphenylacetate diffusion extracellular to periplasm
   2-Hydroxyphenylacetate [extracellular space] ⇌ 2-Hydroxyphenylacetate [periplasm]

32. 2-Hydroxyphenylacetate transport in via proton symport reversible, periplasmatic
   2-Hydroxyphenylacetate [periplasm] + H+ [periplasm] ⇌ 2-Hydroxyphenylacetate [cytosol] + H+ [cytosol]

33. 2-Oxobutanoate diffusion extracellular to periplasm
   2-Oxobutanoate [extracellular space] ⇌ 2-Oxobutanoate [periplasm]

34. 2-Oxobutanoate transport via proton symport, reversible, periplasmatic
   2-Oxobutanoate [periplasm] + H+ [periplasm] ⇌ 2-Oxobutanoate [cytosol] + H+ [cytosol]

35. 2-Hydroxy Carbamazepine Glucuronide diffusion extracellular to periplasm
   2-Hydroxy Carbamazepine Glucuronide [extracellular space] ⇌ 2-Hydroxy Carbamazepine Glucuronide [periplasm]

36. Glucuronate transport in via proton symport 2-Hydroxy Carbamazepine Glucuronide, periplasmatic
   2-Hydroxy Carbamazepine Glucuronide [periplasm] + H+ [periplasm] → 2-Hydroxy Carbamazepine Glucuronide [cytosol] + H+ [cytosol]

37. beta-glucuronidase reaction product export 2-Hydroxycarbamazepine, periplasmatic
   2-Hydroxycarbamazepine [cytosol] → 2-Hydroxycarbamazepine [periplasm]

38. 2-Hydroxycarbamazepine diffusion extracellular to periplasm
   2-Hydroxycarbamazepine [extracellular space] ⇌ 2-Hydroxycarbamazepine [periplasm]

39. 2-Hydroxymetronidazole Glucuronide diffusion extracellular to periplasm
   2-Hydroxymetronidazole Glucuronide [extracellular space] ⇌ 2-Hydroxymetronidazole Glucuronide [periplasm]

40. Glucuronate transport in via proton symport 2-Hydroxymetronidazole Glucuronide, periplasmatic
   2-Hydroxymetronidazole Glucuronide [periplasm] + H+ [periplasm] → 2-Hydroxymetronidazole Glucuronide [cytosol] + H+ [cytosol]

41. beta-glucuronidase reaction product export 2-Hydroxymetronidazole, periplasmatic
   2-Hydroxymetronidazole [cytosol] → 2-Hydroxymetronidazole [periplasm]

42. 2-Hydroxymetronidazole diffusion extracellular to periplasm
   2-Hydroxymetronidazole [extracellular space] ⇌ 2-Hydroxymetronidazole [periplasm]

43. (3,4-dihydroxyphenyl)acetate diffusion extracellular to periplasm
   (3,4-dihydroxyphenyl)acetate [extracellular space] ⇌ (3,4-dihydroxyphenyl)acetate [periplasm]

44. (3,4-dihydroxyphenyl)acetate transport in via proton symport reversible, periplasmatic
   (3,4-dihydroxyphenyl)acetate [periplasm] + H+ [periplasm] ⇌ (3,4-dihydroxyphenyl)acetate [cytosol] + H+ [cytosol]

45. L-dopa diffusion extracellular to periplasm
   L-dopa [extracellular space] ⇌ L-dopa [periplasm]

46. L-Dopa/Dopamine antiport, periplasmatic
   L-dopa [periplasm] + Dopamine [cytosol] ⇌ L-dopa [cytosol] + Dopamine [periplasm]

47. Dopamine diffusion extracellular to periplasm
   Dopamine [extracellular space] ⇌ Dopamine [periplasm]

48. 3-hydroxy S-ibuprofen-glucuronide diffusion extracellular to periplasm
   3-hydroxy S-ibuprofen-glucuronide [extracellular space] ⇌ 3-hydroxy S-ibuprofen-glucuronide [periplasm]

49. Glucuronate transport in via proton symport (in),3-hydroxy S-ibuprofen-glucuronide, periplasmatic
   3-hydroxy S-ibuprofen-glucuronide [periplasm] + H+ [periplasm] → 3-hydroxy S-ibuprofen-glucuronide [cytosol] + H+ [cytosol]

50. beta-glucuronidase reaction product export,3-hydroxy S-ibuprofen, periplasmatic
   3-hydroxy S-ibuprofen [cytosol] → 3-hydroxy S-ibuprofen [periplasm]

51. 3-hydroxy S-ibuprofen diffusion extracellular to periplasm
   3-hydroxy S-ibuprofen [extracellular space] ⇌ 3-hydroxy S-ibuprofen [periplasm]

52. 3-Hydroxyphenylacetate diffusion extracellular to periplasm
   3-Hydroxyphenylacetate [extracellular space] ⇌ 3-Hydroxyphenylacetate [periplasm]

53. 3-Hydroxyphenylacetate transport in via proton symport reversible, periplasmatic
   3-Hydroxyphenylacetate [periplasm] + H+ [periplasm] ⇌ 3-Hydroxyphenylacetate [cytosol] + H+ [cytosol]

54. beta-glucuronidase reaction product export 3-methoxy-acetaminophen, periplasmatic
   3-methoxy-acetaminophen [cytosol] → 3-methoxy-acetaminophen [periplasm]

55. 3-methoxy-acetaminophen diffusion extracellular to periplasm
   3-methoxy-acetaminophen [extracellular space] ⇌ 3-methoxy-acetaminophen [periplasm]

56. 3-Hydroxy Carbamazepine Glucuronide diffusion extracellular to periplasm
   3-Hydroxy Carbamazepine Glucuronide [extracellular space] ⇌ 3-Hydroxy Carbamazepine Glucuronide [periplasm]

57. Glucuronate transport in via proton symport 3-Hydroxy Carbamazepine Glucuronide, periplasmatic
   3-Hydroxy Carbamazepine Glucuronide [periplasm] + H+ [periplasm] → 3-Hydroxy Carbamazepine Glucuronide [cytosol] + H+ [cytosol]

58. beta-glucuronidase reaction product export 3-Hydroxycarbamazepine, periplasmatic
   3-Hydroxycarbamazepine [cytosol] → 3-Hydroxycarbamazepine [periplasm]

59. 3-Hydroxycarbamazepine diffusion extracellular to periplasm
   3-Hydroxycarbamazepine [extracellular space] ⇌ 3-Hydroxycarbamazepine [periplasm]

60. 3-Hydroxydesloratadine Glucuronide diffusion extracellular to periplasm
   3-Hydroxydesloratadine Glucuronide [extracellular space] ⇌ 3-Hydroxydesloratadine Glucuronide [periplasm]

61. Glucuronate transport in via proton symport 3-Hydroxydesloratadine Glucuronide, periplasmatic
   3-Hydroxydesloratadine Glucuronide [periplasm] + H+ [periplasm] → 3-Hydroxydesloratadine Glucuronide [cytosol] + H+ [cytosol]

62. beta-glucuronidase reaction product export 3-Hydroxydesloratadine, periplasmatic
   3-Hydroxydesloratadine [cytosol] → 3-Hydroxydesloratadine [periplasm]

63. 3-Hydroxydesloratadine diffusion extracellular to periplasm
   3-Hydroxydesloratadine [extracellular space] ⇌ 3-Hydroxydesloratadine [periplasm]

64. 3-Hydroxy N-Desethylamiodarone Glucuronide (3-Hydroxy_MDEA_Glc) (M15) diffusion extracellular to periplasm
   3-Hydroxy N-Desethylamiodarone Glucuronide (3-Hydroxy_MDEA_Glc) (M15) [extracellular space] ⇌ 3-Hydroxy N-Desethylamiodarone Glucuronide (3-Hydroxy_MDEA_Glc) (M15) [periplasm]

65. Glucuronate transport in via proton symport 3-Hydroxy N-Desethylamiodarone Glucuronide (3-Hydroxy_MDEA_Glc) (M15), periplasmatic
   3-Hydroxy N-Desethylamiodarone Glucuronide (3-Hydroxy_MDEA_Glc) (M15) [periplasm] + H+ [periplasm] → 3-Hydroxy N-Desethylamiodarone Glucuronide (3-Hydroxy_MDEA_Glc) (M15) [cytosol] + H+ [cytosol]

66. beta-glucuronidase reaction product export 3-Hydroxy N-Desethylamiodarone (3-Hydroxy_MDEA) (M8), periplasmatic
   3-Hydroxy N-Desethylamiodarone (3-Hydroxy_MDEA) (M8) [cytosol] → 3-Hydroxy N-Desethylamiodarone (3-Hydroxy_MDEA) (M8) [periplasm]

67. 3-Hydroxy N-Desethylamiodarone (3-Hydroxy_MDEA) (M8) diffusion extracellular to periplasm
   3-Hydroxy N-Desethylamiodarone (3-Hydroxy_MDEA) (M8) [extracellular space] ⇌ 3-Hydroxy N-Desethylamiodarone (3-Hydroxy_MDEA) (M8) [periplasm]

68. 3-Hydroxymorphinan O-Glucuronide diffusion extracellular to periplasm
   3-Hydroxymorphinan O-Glucuronide [extracellular space] ⇌ 3-Hydroxymorphinan O-Glucuronide [periplasm]

69. Glucuronate transport in via proton symport 3-Hydroxymorphinan O-Glucuronide, periplasmatic
   3-Hydroxymorphinan O-Glucuronide [periplasm] + H+ [periplasm] → 3-Hydroxymorphinan O-Glucuronide [cytosol] + H+ [cytosol]

70. beta-glucuronidase reaction product export 3-Hydroxymorphinan, periplasmatic
   3-Hydroxymorphinan [cytosol] → 3-Hydroxymorphinan [periplasm]

71. 3-Hydroxymorphinan diffusion extracellular to periplasm
   3-Hydroxymorphinan [extracellular space] ⇌ 3-Hydroxymorphinan [periplasm]

72. 4-Aminobutanoate diffusion extracellular to periplasm
   4-Aminobutanoate [extracellular space] ⇌ 4-Aminobutanoate [periplasm]

73. 4-aminobutyrate reversible transport in via proton symport, irreversible, periplasmatic
   4-Aminobutanoate [periplasm] + H+ [periplasm] → 4-Aminobutanoate [cytosol] + H+ [cytosol]

74. 4-aminobutyrate/glutamate antiport, periplasmatic
   4-Aminobutanoate [cytosol] + L-glutamate [periplasm] ⇌ 4-Aminobutanoate [periplasm] + L-glutamate [cytosol]

75. 4-Aminobenzoate diffusion extracellular to periplasm
   4-Aminobenzoate [extracellular space] ⇌ 4-Aminobenzoate [periplasm]

76. 4-aminobenzoic acid transport via proton symport, periplasmatic
   4-Aminobenzoate [periplasm] + H+ [periplasm] → 4-Aminobenzoate [cytosol] + H+ [cytosol]

77. 4-Dehydroxytempol 1-O-Glucuronide diffusion extracellular to periplasm
   4-Dehydroxytempol 1-O-Glucuronide [extracellular space] ⇌ 4-Dehydroxytempol 1-O-Glucuronide [periplasm]

78. Glucuronate transport in via proton symport 4-Dehydroxytempol 1-O-Glucuronide, periplasmatic
   4-Dehydroxytempol 1-O-Glucuronide [periplasm] + H+ [periplasm] → 4-Dehydroxytempol 1-O-Glucuronide [cytosol] + H+ [cytosol]

79. beta-glucuronidase reaction product export 4-Dehydroxytempol, periplasmatic
   4-Dehydroxytempol [cytosol] → 4-Dehydroxytempol [periplasm]

80. 4-Dehydroxytempol diffusion extracellular to periplasm
   4-Dehydroxytempol [extracellular space] ⇌ 4-Dehydroxytempol [periplasm]

81. 4-OH-midazolam-glucuronide diffusion extracellular to periplasm
   4-OH-midazolam-glucuronide [extracellular space] ⇌ 4-OH-midazolam-glucuronide [periplasm]

82. Glucuronate transport in via proton symport 4-OH-midazolam-glucuronide, periplasmatic
   4-OH-midazolam-glucuronide [periplasm] + H+ [periplasm] → 4-OH-midazolam-glucuronide [cytosol] + H+ [cytosol]

83. (4-hydroxyphenyl)acetaldehyde diffusion extracellular to periplasm
   (4-hydroxyphenyl)acetaldehyde [extracellular space] ⇌ (4-hydroxyphenyl)acetaldehyde [periplasm]

84. (4-hydroxyphenyl)acetaldehyde transport in via proton symport reversible, periplasmatic
   (4-hydroxyphenyl)acetaldehyde [periplasm] + H+ [periplasm] ⇌ (4-hydroxyphenyl)acetaldehyde [cytosol] + H+ [cytosol]

85. beta-glucuronidase reaction product export 4-OH-midazolam, periplasmatic
   4-OH-midazolam [cytosol] → 4-OH-midazolam [periplasm]

86. 4-OH-midazolam diffusion extracellular to periplasm
   4-OH-midazolam [extracellular space] ⇌ 4-OH-midazolam [periplasm]

87. 4-Hydroxydiclofenac Glucuronide diffusion extracellular to periplasm
   4-Hydroxydiclofenac Glucuronide [extracellular space] ⇌ 4-Hydroxydiclofenac Glucuronide [periplasm]

88. Glucuronate transport in via proton symport 4-Hydroxydiclofenac Glucuronide, periplasmatic
   4-Hydroxydiclofenac Glucuronide [periplasm] + H+ [periplasm] → 4-Hydroxydiclofenac Glucuronide [cytosol] + H+ [cytosol]

89. beta-glucuronidase reaction product export 4-Hydroxydiclofenac, periplasmatic
   4-Hydroxydiclofenac [cytosol] → 4-Hydroxydiclofenac [periplasm]

90. 4-Hydroxydiclofenac diffusion extracellular to periplasm
   4-Hydroxydiclofenac [extracellular space] ⇌ 4-Hydroxydiclofenac [periplasm]

91. 4-Hydroxybenzyl Ketoprofen Glucuronide diffusion extracellular to periplasm
   4-Hydroxybenzyl Ketoprofen Glucuronide [extracellular space] ⇌ 4-Hydroxybenzyl Ketoprofen Glucuronide [periplasm]

92. Glucuronate transport in via proton symport 4-Hydroxybenzyl Ketoprofen Glucuronide, periplasmatic
   4-Hydroxybenzyl Ketoprofen Glucuronide [periplasm] + H+ [periplasm] → 4-Hydroxybenzyl Ketoprofen Glucuronide [cytosol] + H+ [cytosol]

93. beta-glucuronidase reaction product export 4-Hydroxybenzyl Ketoprofen, periplasmatic
   4-Hydroxybenzyl Ketoprofen [cytosol] → 4-Hydroxybenzyl Ketoprofen [periplasm]

94. 4-Hydroxybenzyl Ketoprofen diffusion extracellular to periplasm
   4-Hydroxybenzyl Ketoprofen [extracellular space] ⇌ 4-Hydroxybenzyl Ketoprofen [periplasm]

95. 4-Hydroxy Levamisole Glucuronide diffusion extracellular to periplasm
   4-Hydroxy Levamisole Glucuronide [extracellular space] ⇌ 4-Hydroxy Levamisole Glucuronide [periplasm]

96. Glucuronate transport in via proton symport 4-Hydroxy Levamisole Glucuronide, periplasmatic
   4-Hydroxy Levamisole Glucuronide [periplasm] + H+ [periplasm] → 4-Hydroxy Levamisole Glucuronide [cytosol] + H+ [cytosol]

97. beta-glucuronidase reaction product export 4-Hydroxy Levamisole (M1), periplasmatic
   4-Hydroxy Levamisole (M1) [cytosol] → 4-Hydroxy Levamisole (M1) [periplasm]

98. 4-Hydroxy Levamisole (M1) diffusion extracellular to periplasm
   4-Hydroxy Levamisole (M1) [extracellular space] ⇌ 4-Hydroxy Levamisole (M1) [periplasm]

99. 4-Hydroxymethamphetamine Glucuronide diffusion extracellular to periplasm
   4-Hydroxymethamphetamine Glucuronide [extracellular space] ⇌ 4-Hydroxymethamphetamine Glucuronide [periplasm]

100. Glucuronate transport in via proton symport 4-Hydroxymethamphetamine Glucuronide, periplasmatic
   4-Hydroxymethamphetamine Glucuronide [periplasm] + H+ [periplasm] → 4-Hydroxymethamphetamine Glucuronide [cytosol] + H+ [cytosol]

101. beta-glucuronidase reaction product export 4-Hydroxymethamphetamine, periplasmatic
   4-Hydroxymethamphetamine [cytosol] → 4-Hydroxymethamphetamine [periplasm]

102. 4-Hydroxymethamphetamine diffusion extracellular to periplasm
   4-Hydroxymethamphetamine [extracellular space] ⇌ 4-Hydroxymethamphetamine [periplasm]

103. 4-Hydroxypropranolol Glucuronide diffusion extracellular to periplasm
   4-Hydroxypropranolol Glucuronide [extracellular space] ⇌ 4-Hydroxypropranolol Glucuronide [periplasm]

104. Glucuronate transport in via proton symport 4-Hydroxypropranolol Glucuronide, periplasmatic
   4-Hydroxypropranolol Glucuronide [periplasm] + H+ [periplasm] → 4-Hydroxypropranolol Glucuronide [cytosol] + H+ [cytosol]

105. beta-glucuronidase reaction product export 4-Hydroxypropanolol, periplasmatic
   4-Hydroxypropanolol [cytosol] → 4-Hydroxypropanolol [periplasm]

106. 4-Hydroxypropanolol diffusion extracellular to periplasm
   4-Hydroxypropanolol [extracellular space] ⇌ 4-Hydroxypropanolol [periplasm]

107. 4-Hydroxy Triazolam Glucuronide diffusion extracellular to periplasm
   4-Hydroxy Triazolam Glucuronide [extracellular space] ⇌ 4-Hydroxy Triazolam Glucuronide [periplasm]

108. Glucuronate transport in via proton symport 4-Hydroxy Triazolam Glucuronide, periplasmatic
   4-Hydroxy Triazolam Glucuronide [periplasm] + H+ [periplasm] → 4-Hydroxy Triazolam Glucuronide [cytosol] + H+ [cytosol]

109. beta-glucuronidase reaction product export 4-Hydroxytriazolam, periplasmatic
   4-Hydroxytriazolam [cytosol] → 4-Hydroxytriazolam [periplasm]

110. 4-Hydroxytriazolam diffusion extracellular to periplasm
   4-Hydroxytriazolam [extracellular space] ⇌ 4-Hydroxytriazolam [periplasm]

111. 4-Hydroxyvoriconazole Glucuronide diffusion extracellular to periplasm
   4-Hydroxyvoriconazole Glucuronide [extracellular space] ⇌ 4-Hydroxyvoriconazole Glucuronide [periplasm]

112. Glucuronate transport in via proton symport 4-Hydroxyvoriconazole Glucuronide, periplasmatic
   4-Hydroxyvoriconazole Glucuronide [periplasm] + H+ [periplasm] → 4-Hydroxyvoriconazole Glucuronide [cytosol] + H+ [cytosol]

113. beta-glucuronidase reaction product export 4-Hydroxyvoriconazole, periplasmatic
   4-Hydroxyvoriconazole [cytosol] → 4-Hydroxyvoriconazole [periplasm]

114. 4-Hydroxyvoriconazole diffusion extracellular to periplasm
   4-Hydroxyvoriconazole [extracellular space] ⇌ 4-Hydroxyvoriconazole [periplasm]

115. 5-aminosalicylic acid (Mesalamine) diffusion extracellular to periplasm
   5-Aminosalicylic Acid (Mesalamine) [extracellular space] ⇌ 5-Aminosalicylic Acid (Mesalamine) [periplasm]

116. 5-aminosalicylic acid permease, periplasmatic
   5-Aminosalicylic Acid (Mesalamine) [periplasm] ⇌ 5-Aminosalicylic Acid (Mesalamine) [cytosol]

117. 5-Fluorouracil diffusion extracellular to periplasm
   5-Fluorouracil [extracellular space] ⇌ 5-Fluorouracil [periplasm]

118. 5-Fluorouracil transport via Faciliated Diffusion, periplasmatic
   5-Fluorouracil [periplasm] ⇌ 5-Fluorouracil [cytosol]

119. 5-Methyltetrahydrofolate diffusion extracellular to periplasm
   5-Methyltetrahydrofolate [extracellular space] ⇌ 5-Methyltetrahydrofolate [periplasm]

120. 5-hydroxy-fluvastatin-glucuronide diffusion extracellular to periplasm
   5-hydroxy-fluvastatin-glucuronide [extracellular space] ⇌ 5-hydroxy-fluvastatin-glucuronide [periplasm]

121. Glucuronate transport in via proton symport 5-hydroxy-fluvastatin-glucuronide, periplasmatic
   5-hydroxy-fluvastatin-glucuronide [periplasm] + H+ [periplasm] → 5-hydroxy-fluvastatin-glucuronide [cytosol] + H+ [cytosol]

122. beta-glucuronidase reaction product export 5-hydroxy-fluvastatin, periplasmatic
   5-hydroxy-fluvastatin [cytosol] → 5-hydroxy-fluvastatin [periplasm]

123. 5-hydroxy-fluvastatin diffusion extracellular to periplasm
   5-hydroxy-fluvastatin [extracellular space] ⇌ 5-hydroxy-fluvastatin [periplasm]

124. 5-Hydroxy-Sulfapyridine-O-Glucuronide diffusion extracellular to periplasm
   5-Hydroxy-Sulfapyridine-O-Glucuronide [extracellular space] ⇌ 5-Hydroxy-Sulfapyridine-O-Glucuronide [periplasm]

125. Glucuronate transport in via proton symport 5-Hydroxy-Sulfapyridine-O-Glucuronide, periplasmatic
   5-Hydroxy-Sulfapyridine-O-Glucuronide [periplasm] + H+ [periplasm] → 5-Hydroxy-Sulfapyridine-O-Glucuronide [cytosol] + H+ [cytosol]

126. beta-glucuronidase reaction product export 5-Hydroxy-Sulfapyridine, periplasmatic
   5-Hydroxy-Sulfapyridine [cytosol] → 5-Hydroxy-Sulfapyridine [periplasm]

127. 5-Hydroxy-Sulfapyridine diffusion extracellular to periplasm
   5-Hydroxy-Sulfapyridine [extracellular space] ⇌ 5-Hydroxy-Sulfapyridine [periplasm]

128. 6-beta-OH-gliclazide-glucuronide diffusion extracellular to periplasm
   6-beta-OH-gliclazide-glucuronide [extracellular space] ⇌ 6-beta-OH-gliclazide-glucuronide [periplasm]

129. Glucuronate transport in via proton symport 6-beta-OH-gliclazide-glucuronide, periplasmatic
   6-beta-OH-gliclazide-glucuronide [periplasm] + H+ [periplasm] → 6-beta-OH-gliclazide-glucuronide [cytosol] + H+ [cytosol]

130. beta-glucuronidase reaction product export 6-beta-OH-gliclazide, periplasmatic
   6-beta-OH-gliclazide [cytosol] → 6-beta-OH-gliclazide [periplasm]

131. 6-beta-OH-gliclazide diffusion extracellular to periplasm
   6-beta-OH-gliclazide [extracellular space] ⇌ 6-beta-OH-gliclazide [periplasm]

132. 6-hydroxy-fluvastatin-glucuronide diffusion extracellular to periplasm
   6-hydroxy-fluvastatin-glucuronide [extracellular space] ⇌ 6-hydroxy-fluvastatin-glucuronide [periplasm]

133. Glucuronate transport in via proton symport 6-hydroxy-fluvastatin-glucuronide, periplasmatic
   6-hydroxy-fluvastatin-glucuronide [periplasm] + H+ [periplasm] → 6-hydroxy-fluvastatin-glucuronide [cytosol] + H+ [cytosol]

134. beta-glucuronidase reaction product export 6-hydroxy-fluvastatin, periplasmatic
   6-hydroxy-fluvastatin [cytosol] → 6-hydroxy-fluvastatin [periplasm]

135. 6-hydroxy-fluvastatin diffusion extracellular to periplasm
   6-hydroxy-fluvastatin [extracellular space] ⇌ 6-hydroxy-fluvastatin [periplasm]

136. 7-Aminoclonazepam diffusion extracellular to periplasm
   7-Aminoclonazepam [extracellular space] ⇌ 7-Aminoclonazepam [periplasm]

137. 7-beta-OH-gliclazide-glucuronide diffusion extracellular to periplasm
   7-beta-OH-gliclazide-glucuronide [extracellular space] ⇌ 7-beta-OH-gliclazide-glucuronide [periplasm]

138. Glucuronate transport in via proton symport (in),7-beta-OH-gliclazide-glucuronide, periplasmatic
   7-beta-OH-gliclazide-glucuronide [periplasm] + H+ [periplasm] → 7-beta-OH-gliclazide-glucuronide [cytosol] + H+ [cytosol]

139. beta-glucuronidase reaction product export,7-beta-OH-gliclazide, periplasmatic
   7-beta-OH-gliclazide [cytosol] → 7-beta-OH-gliclazide [periplasm]

140. 7-beta-OH-gliclazide diffusion extracellular to periplasm
   7-beta-OH-gliclazide [extracellular space] ⇌ 7-beta-OH-gliclazide [periplasm]

141. 7-Dehydrochenodeoxycholate diffusion extracellular to periplasm
   7-Dehydrochenodeoxycholate [extracellular space] ⇌ 7-Dehydrochenodeoxycholate [periplasm]

142. 3alpha,12alpha-Dihydroxy-7-oxo-5beta-cholanate diffusion extracellular to periplasm
   3alpha,12alpha-Dihydroxy-7-oxo-5beta-cholanate [extracellular space] ⇌ 3alpha,12alpha-Dihydroxy-7-oxo-5beta-cholanate [periplasm]

143. Bile acid transport, 7-Dehydrocholate, periplasmatic
   3alpha,12alpha-Dihydroxy-7-oxo-5beta-cholanate [periplasm] + H+ [periplasm] ⇌ 3alpha,12alpha-Dihydroxy-7-oxo-5beta-cholanate [cytosol] + H+ [cytosol]

144. 7-hydroxy-Efavirenz Glucuronide diffusion extracellular to periplasm
   7-hydroxy-Efavirenz Glucuronide [extracellular space] ⇌ 7-hydroxy-Efavirenz Glucuronide [periplasm]

145. Glucuronate transport in via proton symport 7-hydroxy-Efavirenz Glucuronide, periplasmatic
   7-hydroxy-Efavirenz Glucuronide [periplasm] + H+ [periplasm] → 7-hydroxy-Efavirenz Glucuronide [cytosol] + H+ [cytosol]

146. beta-glucuronidase reaction product export 7-hydroxy-Efavirenz, periplasmatic
   7-hydroxy-Efavirenz [cytosol] → 7-hydroxy-Efavirenz [periplasm]

147. 7-hydroxy-Efavirenz diffusion extracellular to periplasm
   7-hydroxy-Efavirenz [extracellular space] ⇌ 7-hydroxy-Efavirenz [periplasm]

148. 8,14-Dihydroxyefavirenz Glucuronide diffusion extracellular to periplasm
   8,14-Dihydroxyefavirenz Glucuronide [extracellular space] ⇌ 8,14-Dihydroxyefavirenz Glucuronide [periplasm]

149. Glucuronate transport in via proton symport 8 14-Dihydroxyefavirenz Glucuronide, periplasmatic
   8,14-Dihydroxyefavirenz Glucuronide [periplasm] + H+ [periplasm] → 8,14-Dihydroxyefavirenz Glucuronide [cytosol] + H+ [cytosol]

150. beta-glucuronidase reaction product export 8 14-Dihydroxyefavirenz, periplasmatic
   8,14-Dihydroxyefavirenz [cytosol] → 8,14-Dihydroxyefavirenz [periplasm]

151. 8,14-Dihydroxyefavirenz diffusion extracellular to periplasm
   8,14-Dihydroxyefavirenz [extracellular space] ⇌ 8,14-Dihydroxyefavirenz [periplasm]

152. 8-hydroxy-Efavirenz Glucuronide diffusion extracellular to periplasm
   8-hydroxy-Efavirenz Glucuronide [extracellular space] ⇌ 8-hydroxy-Efavirenz Glucuronide [periplasm]

153. Glucuronate transport in via proton symport 8-hydroxy-Efavirenz Glucuronide, periplasmatic
   8-hydroxy-Efavirenz Glucuronide [periplasm] + H+ [periplasm] → 8-hydroxy-Efavirenz Glucuronide [cytosol] + H+ [cytosol]

154. beta-glucuronidase reaction product export 8-hydroxy-Efavirenz, periplasmatic
   8-hydroxy-Efavirenz [cytosol] → 8-hydroxy-Efavirenz [periplasm]

155. 8-hydroxy-Efavirenz diffusion extracellular to periplasm
   8-hydroxy-Efavirenz [extracellular space] ⇌ 8-hydroxy-Efavirenz [periplasm]

156. N-Acetyl-5-Aminosalicylic Acid permease, periplasmatic
   N-Acetyl-5-Aminosalicylic Acid [cytosol] ⇌ N-Acetyl-5-Aminosalicylic Acid [periplasm]

157. N-Acetyl-5-Aminosalicylic Acid diffusion extracellular to periplasm
   N-Acetyl-5-Aminosalicylic Acid [extracellular space] ⇌ N-Acetyl-5-Aminosalicylic Acid [periplasm]

158. acetaldehyde diffusion extracellular to periplasm
   Acetaldehyde [extracellular space] ⇌ Acetaldehyde [periplasm]

159. Acetaldehyde Reversible Transport, periplasmatic
   Acetaldehyde [periplasm] ⇌ Acetaldehyde [cytosol]

160. N-acetyl-D-glucosamine diffusion extracellular to periplasm
   N-acetyl-D-glucosamine [extracellular space] ⇌ N-acetyl-D-glucosamine [periplasm]

161. N-Acetyl-D-glucosamine transport via PEP:Pyr PTS, periplasmatic
   N-acetyl-D-glucosamine [periplasm] + Phosphoenolpyruvate [cytosol] → N-acetyl-D-glucosamine 6-phosphate(2-) [cytosol] + Pyruvate [cytosol]

162. N-Acetylisoniazid permease, periplasmatic
   N-Acetylisoniazid [cytosol] ⇌ N-Acetylisoniazid [periplasm]

163. N-Acetylisoniazid diffusion extracellular to periplasm
   N-Acetylisoniazid [extracellular space] ⇌ N-Acetylisoniazid [periplasm]

164. Acetaminophen glucuronide diffusion extracellular to periplasm
   Acetaminophen glucuronide [extracellular space] ⇌ Acetaminophen glucuronide [periplasm]

165. Glucuronate transport in via proton symport Acetaminophen glucuronide, periplasmatic
   Acetaminophen glucuronide [periplasm] + H+ [periplasm] → Acetaminophen glucuronide [cytosol] + H+ [cytosol]

166. Acetaminophen Glucuronide diffusion extracellular to periplasm
   Acetaminophen Glucuronide [extracellular space] ⇌ Acetaminophen Glucuronide [periplasm]

167. Glucuronate transport in via proton symport Acetaminophen Glucuronide, periplasmatic
   Acetaminophen Glucuronide [periplasm] + H+ [periplasm] → Acetaminophen Glucuronide [cytosol] + H+ [cytosol]

168. beta-glucuronidase reaction product export Acetaminophen, periplasmatic
   acetaminophen/ paracetamol [cytosol] → acetaminophen/ paracetamol [periplasm]

169. acetaminophen/ paracetamol diffusion extracellular to periplasm
   acetaminophen/ paracetamol [extracellular space] ⇌ acetaminophen/ paracetamol [periplasm]

170. Acetyl 4-Aminobenzoylglycine Glucuronide diffusion extracellular to periplasm
   Acetyl 4-Aminobenzoylglycine Glucuronide [extracellular space] ⇌ Acetyl 4-Aminobenzoylglycine Glucuronide [periplasm]

171. Glucuronate transport in via proton symport Acetyl 4-Aminobenzoylglycine Glucuronide, periplasmatic
   Acetyl 4-Aminobenzoylglycine Glucuronide [periplasm] + H+ [periplasm] → Acetyl 4-Aminobenzoylglycine Glucuronide [cytosol] + H+ [cytosol]

172. beta-glucuronidase reaction product export Acetyl 4-Aminobenzoylglycine, periplasmatic
   Acetyl 4-Aminobenzoylglycine [cytosol] → Acetyl 4-Aminobenzoylglycine [periplasm]

173. Acetyl 4-Aminobenzoylglycine diffusion extracellular to periplasm
   Acetyl 4-Aminobenzoylglycine [extracellular space] ⇌ Acetyl 4-Aminobenzoylglycine [periplasm]

174. acetate diffusion extracellular to periplasm
   Acetate [extracellular space] ⇌ Acetate [periplasm]

175. acetate transporter, periplasmatic
   Acetate [periplasm] ⇌ Acetate [cytosol]

176. Adenosine diffusion extracellular to periplasm
   Adenosine [extracellular space] ⇌ Adenosine [periplasm]

177. Adenosine Transport Cnt3, periplasmatic
   Adenosine [periplasm] + H+ [periplasm] ⇌ Adenosine [cytosol] + H+ [cytosol]

178. Adenosylcobalamin diffusion extracellular to periplasm
   Adenosylcobalamin [extracellular space] ⇌ Adenosylcobalamin [periplasm]

179. Adenosylcobalamin transport via ABC system, periplasmatic
   Adenosylcobalamin [periplasm] + ATP [cytosol] + H2O [cytosol] → Adenosylcobalamin [cytosol] + ADP [cytosol] + H+ [cytosol] + phosphate [cytosol]

180. Release of B12 by SIMPle Diffusion, periplasmatic
   Adenosylcobalamin [cytosol] → Adenosylcobalamin [periplasm]

181. 2-Oxoglutarate diffusion extracellular to periplasm
   2-Oxoglutarate [extracellular space] ⇌ 2-Oxoglutarate [periplasm]

182. 2-oxoglutarate reversible transport via symport, periplasmatic
   2-Oxoglutarate [periplasm] + H+ [periplasm] ⇌ 2-Oxoglutarate [cytosol] + H+ [cytosol]

183. L-alanyl-L-aspartate diffusion extracellular to periplasm
   L-alanyl-L-aspartate [extracellular space] ⇌ L-alanyl-L-aspartate [periplasm]

184. L-alanyl-L-aspartate transport via ABC system, periplasmatic
   L-alanyl-L-aspartate [periplasm] + ATP [cytosol] + H2O [cytosol] → ADP [cytosol] + L-alanyl-L-aspartate [cytosol] + H+ [cytosol] + phosphate [cytosol]

185. L-alanyl-L-glutamine diffusion extracellular to periplasm
   L-alanyl-L-glutamine [extracellular space] ⇌ L-alanyl-L-glutamine [periplasm]

186. L-alanyl-L-glutamine transport via ABC system, periplasmatic
   L-alanyl-L-glutamine [periplasm] + ATP [cytosol] + H2O [cytosol] → ADP [cytosol] + L-alanyl-L-glutamine [cytosol] + H+ [cytosol] + phosphate [cytosol]

187. L-alanyl-L-glutamate diffusion extracellular to periplasm
   L-alanyl-L-glutamate [extracellular space] ⇌ L-alanyl-L-glutamate [periplasm]

188. L-alanyl-L-glutamate transport via ABC system, periplasmatic
   L-alanyl-L-glutamate [periplasm] + ATP [cytosol] + H2O [cytosol] → ADP [cytosol] + L-alanyl-L-glutamate [cytosol] + H+ [cytosol] + phosphate [cytosol]

189. L-alanylglycine diffusion extracellular to periplasm
   L-alanylglycine [extracellular space] ⇌ L-alanylglycine [periplasm]

190. L-alanylglycine transport via ABC system, periplasmatic
   L-alanylglycine [periplasm] + ATP [cytosol] + H2O [cytosol] → ADP [cytosol] + L-alanylglycine [cytosol] + H+ [cytosol] + phosphate [cytosol]

191. L-alanyl-L-histidine diffusion extracellular to periplasm
   L-alanyl-L-histidine [extracellular space] ⇌ L-alanyl-L-histidine [periplasm]

192. L-alanyl-L-histidine transport via ABC system, periplasmatic
   L-alanyl-L-histidine [periplasm] + ATP [cytosol] + H2O [cytosol] → ADP [cytosol] + L-alanyl-L-histidine [cytosol] + H+ [cytosol] + phosphate [cytosol]

193. L-alanyl-L-leucine diffusion extracellular to periplasm
   L-alanyl-L-leucine [extracellular space] ⇌ L-alanyl-L-leucine [periplasm]

194. L-alanyl-L-leucine transport via ABC system, periplasmatic
   L-alanyl-L-leucine [periplasm] + ATP [cytosol] + H2O [cytosol] → ADP [cytosol] + L-alanyl-L-leucine [cytosol] + H+ [cytosol] + phosphate [cytosol]

195. L-alanyl-L-threonine diffusion extracellular to periplasm
   L-alanyl-L-threonine [extracellular space] ⇌ L-alanyl-L-threonine [periplasm]

196. L-alanyl-L-threonine transport via ABC system, periplasmatic
   L-alanyl-L-threonine [periplasm] + ATP [cytosol] + H2O [cytosol] → ADP [cytosol] + L-alanyl-L-threonine [cytosol] + H+ [cytosol] + phosphate [cytosol]

197. D-alanine diffusion extracellular to periplasm
   D-alanine [extracellular space] ⇌ D-alanine [periplasm]

198. D-Alanine Transport via Proton Symport, periplasmatic
   D-alanine [periplasm] + H+ [periplasm] ⇌ D-alanine [cytosol] + H+ [cytosol]

199. L-alanine diffusion extracellular to periplasm
   L-alanine [extracellular space] ⇌ L-alanine [periplasm]

200. Transport of Alanine via Pat4, periplasmatic
   L-alanine [periplasm] ⇌ L-alanine [cytosol]

201. L-alanine transport in via proton symport, periplasmatic
   L-alanine [periplasm] + H+ [periplasm] → L-alanine [cytosol] + H+ [cytosol]

202. Allantoin diffusion extracellular to periplasm
   Allantoin [extracellular space] ⇌ Allantoin [periplasm]

203. Allatoin transport in via proton symport, periplasmatic
   Allantoin [periplasm] + H+ [periplasm] ⇌ Allantoin [cytosol] + H+ [cytosol]

204. 4-Hydroxyalprazolam Glucuronide diffusion extracellular to periplasm
   4-Hydroxyalprazolam Glucuronide [extracellular space] ⇌ 4-Hydroxyalprazolam Glucuronide [periplasm]

205. Glucuronate transport in via proton symport 4-Hydroxyalprazolam Glucuronide, periplasmatic
   4-Hydroxyalprazolam Glucuronide [periplasm] + H+ [periplasm] → 4-Hydroxyalprazolam Glucuronide [cytosol] + H+ [cytosol]

206. beta-glucuronidase reaction product export 4-Hydroxyalprazolam, periplasmatic
   4-Hydroxyalprazolam [cytosol] → 4-Hydroxyalprazolam [periplasm]

207. 4-Hydroxyalprazolam diffusion extracellular to periplasm
   4-Hydroxyalprazolam [extracellular space] ⇌ 4-Hydroxyalprazolam [periplasm]

208. Alpha-Hydroxyalprazolam Glucuronide diffusion extracellular to periplasm
   Alpha-Hydroxyalprazolam Glucuronide [extracellular space] ⇌ Alpha-Hydroxyalprazolam Glucuronide [periplasm]

209. Glucuronate transport in via proton symport Alpha-Hydroxyalprazolam Glucuronide, periplasmatic
   Alpha-Hydroxyalprazolam Glucuronide [periplasm] + H+ [periplasm] → Alpha-Hydroxyalprazolam Glucuronide [cytosol] + H+ [cytosol]

210. beta-glucuronidase reaction product export Alpha-Hydroxyalprazolam, periplasmatic
   Alpha-Hydroxyalprazolam [cytosol] → Alpha-Hydroxyalprazolam [periplasm]

211. Alpha-Hydroxyalprazolam diffusion extracellular to periplasm
   Alpha-Hydroxyalprazolam [extracellular space] ⇌ Alpha-Hydroxyalprazolam [periplasm]

212. Desmethylalfentanil Glucuronide (AM14 Glucuronide) diffusion extracellular to periplasm
   Desmethylalfentanil Glucuronide (AM14 Glucuronide) [extracellular space] ⇌ Desmethylalfentanil Glucuronide (AM14 Glucuronide) [periplasm]

213. Glucuronate transport in via proton symport Desmethylalfentanil Glucuronide (AM14 Glucuronide), periplasmatic
   Desmethylalfentanil Glucuronide (AM14 Glucuronide) [periplasm] + H+ [periplasm] → Desmethylalfentanil Glucuronide (AM14 Glucuronide) [cytosol] + H+ [cytosol]

214. beta-glucuronidase reaction product export Desmethylalfentanil (AM14), periplasmatic
   Desmethylalfentanil (AM14) [cytosol] → Desmethylalfentanil (AM14) [periplasm]

215. Desmethylalfentanil (AM14) diffusion extracellular to periplasm
   Desmethylalfentanil (AM14) [extracellular space] ⇌ Desmethylalfentanil (AM14) [periplasm]